Pathway: C5-Branched dibasic acid metabolism - Bibersteinia trehalosi USDA-ARS-USMARC-188
KEGG pathway btre00660
Organism: Bibersteinia trehalosi USDA-ARS-USMARC-188 (Prokaryotes > Bacteria > other Gammaproteobacteria > Bibersteinia)
Genes are placed on KEGG's reference pathway by orthology. The organism may not use every step.
Class: Metabolism > Carbohydrate metabolism

Isoleucine biosynthesis, pyruvate => 2-oxobutanoate (module M00535, partly present):
1. Pyruvate => (R)-2-Methylmalate. Reaction R07399. No gene is listed for this step.
2. (R)-2-Methylmalate <=> 2-Methylmaleate. (R)-2-Methylmalate <=> 2-Methylmaleate + H2O (R03896, EC 4.2.1.35). Catalysed by 3-isopropylmalate/(R)-2-methylmalate dehydratase large subunit: F542_13060; 3-isopropylmalate/(R)-2-methylmalate dehydratase small subunit: F542_13070.
3. 2-Methylmaleate <=> D-erythro-3-Methylmalate. 2-Methylmaleate + H2O <=> D-erythro-3-Methylmalate (R03898, EC 4.2.1.35). Catalysed by 3-isopropylmalate/(R)-2-methylmalate dehydratase large subunit: F542_13060; 3-isopropylmalate/(R)-2-methylmalate dehydratase small subunit: F542_13070.
4. D-erythro-3-Methylmalate <=> 2-Oxobutanoate. 2-Oxobutanoate + CO2 + NADH + H+ <=> D-erythro-3-Methylmalate + NAD+ (R00994, EC 1.1.1.85). Catalysed by 3-isopropylmalate dehydrogenase: F542_11800.

Further reactions:
  Pyruvate => (S)-2-Acetolactate. (S)-2-Acetolactate + CO2 <=> 2 Pyruvate (R00226, EC 2.2.1.6). Catalysed by acetolactate synthase I/II/III large subunit: F542_10020; acetolactate synthase I/III small subunit: F542_10010.
  Itaconate <=> Itaconyl-CoA. ATP + Itaconate + CoA <=> ADP + Orthophosphate + Itaconyl-CoA (R02404, EC 6.2.1.5). Catalysed by succinyl-CoA synthetase alpha subunit: F542_15960; succinyl-CoA synthetase beta subunit: F542_15970.
